Pyrimidine metabolism in Candidatus Stoquefichus sp. KLE1796
Subsystem of 1574263.0 (lanl/friendlyNets), a genome-scale metabolic model of Candidatus Stoquefichus sp. KLE1796. It holds 59 reactions and 36 genes.
The model file names no subsystems; reactions are grouped by the subsystem or pathway that their identifiers have in BiGG, VMH, KEGG or MetaCyc, so a group may be only a fragment of its pathway.

1. ATP:CMP phosphotransferase (rxn00364_c0), EC 2.7.4.14, 2.7.4.25
   ATP + CMP + H+ <-> ADP + CDP  (cytosol)
   Genes: WP_050636693.1 or WP_050638018.1

2. 2'-Deoxycytidine diphosphate:oxidized-thioredoxin 2'-oxidoreductase (rxn06076_c0), EC 1.17.4.1
   CDP + trdrd -> H2O + dCDP + trdox  (cytosol)
   Genes: WP_050636624.1 or WP_050636625.1

3. ATP:dCDP phosphotransferase (rxn01673_c0), EC 2.7.4.6
   dCDP + ATP <-> dCTP + ADP  (cytosol)
   Genes: WP_050635508.1

4. dCTP:cytidine 5'-phosphotransferase (rxn01705_c0), EC 2.7.1.48
   Cytidine + dCTP <-> CMP + H+ + dCDP  (cytosol)
   Genes: WP_050636379.1 or WP_050638160.1

5. ATP:dCMP phosphotransferase (rxn01219_c0), EC 2.7.4.14, 2.7.4.25
   dCMP + ATP + H+ <-> ADP + dCDP  (cytosol)
   Genes: WP_050636693.1 or WP_050638018.1

6. dCTP:uridine 5'-phosphotransferase (rxn01674_c0), EC 2.7.1.48
   Uridine + dCTP <-> H+ + UMP + dCDP  (cytosol)
   Genes: WP_050636379.1 or WP_050638160.1

7. dATP:uridine 5'-phosphotransferase (rxn01129_c0), EC 2.7.1.48
   dATP + Uridine <-> dADP + H+ + UMP  (cytosol)
   Genes: WP_050636379.1 or WP_050638160.1

8. Uridine 5'-monophosphate phosphohydrolase (rxn00708_c0), EC 3.1.3.5
   H2O + UMP -> Phosphate + Uridine  (cytosol)
   Genes: WP_198527297.1 or WP_050635523.1

9. dTTP:uridine 5'-phosphotransferase (rxn01516_c0), EC 2.7.1.48
   Uridine + TTP -> H+ + UMP + dTDP  (cytosol)
   Genes: WP_050636379.1 or WP_050638160.1

10. dGTP:uridine 5'-phosphotransferase (rxn01370_c0), EC 2.7.1.48
   dGTP + Uridine <-> H+ + UMP + dGDP  (cytosol)
   Genes: WP_050636379.1 or WP_050638160.1

11. ATP:UMP phosphotransferase (rxn00119_c0), EC 2.7.4.14, 2.7.4.22, 2.7.4.4
   ATP + H+ + UMP <-> ADP + UDP  (cytosol)
   Genes: WP_050635729.1

12. dUTP:uridine 5'-phosphotransferase (rxn01679_c0), EC 2.7.1.48
   Uridine + dUTP <-> H+ + UMP + dUDP  (cytosol)
   Genes: WP_050636379.1 or WP_050638160.1

13. ITP:uridine 5'-phosphotransferase (rxn00715_c0), EC 2.7.1.48
   ITP + Uridine <-> H+ + IDP + UMP  (cytosol)
   Genes: WP_050636379.1

14. ITP:cytidine 5'-phosphotransferase (rxn00707_c0), EC 2.7.1.48
   ITP + Cytidine <-> IDP + CMP + H+  (cytosol)
   Genes: WP_050636379.1

15. dUTP:cytidine 5'-phosphotransferase (rxn01706_c0), EC 2.7.1.48
   dUTP + Cytidine <-> dUDP + CMP + H+  (cytosol)
   Genes: WP_050636379.1 or WP_050638160.1

16. ATP:dUDP phosphotransferase (rxn01678_c0), EC 2.7.4.6
   ATP + dUDP <-> ADP + dUTP  (cytosol)
   Genes: WP_050635508.1

17. dUTP nucleotidohydrolase (rxn01519_c0), EC 3.6.1.19, 3.6.1.23
   H2O + dUTP -> PPi + 2 H+ + dUMP  (cytosol)
   Genes: WP_050637289.1

18. ATP:dUMP phosphotransferase (rxn01517_c0), EC 2.7.4.4, 2.7.4.9
   ATP + H+ + dUMP <-> ADP + dUDP  (cytosol)
   Genes: WP_050637005.1

19. 2'-Deoxyuridine 5'-monophosphate phosphohydrolase (rxn01521_c0), EC 3.1.3.5
   H2O + dUMP -> Phosphate + Deoxyuridine  (cytosol)
   Genes: WP_198527297.1 or WP_050635523.1

20. ATP:deoxyuridine 5'-phosphotransferase (rxn01518_c0), EC 2.7.1.21
   Deoxyuridine + ATP -> ADP + H+ + dUMP  (cytosol)
   Genes: WP_050637687.1

21. 5,10-Methylenetetrahydrofolate:dUMP C-methyltransferase (rxn01520_c0), EC 2.1.1.45
   5-10-Methylenetetrahydrofolate + dUMP -> dTMP + Dihydrofolate  (cytosol)
   Genes: WP_050636277.1

22. Thymidylate 5'-phosphohydrolase (rxn01145_c0), EC 3.1.3.35, 3.1.3.5
   dTMP + H2O -> Phosphate + Thymidine  (cytosol)
   Genes: WP_198527297.1 or WP_050635523.1

23. thymidine:phosphate deoxy-alpha-D-ribosyltransferase (rxn01146_c0), EC 2.4.2.2, 2.4.2.4
   Thymidine + Phosphate <-> Thymine + deoxyribose-1-phosphate  (cytosol)
   Genes: WP_050638297.1

24. deoxyuridine:orthophosphate 2-deoxy-D-ribosyltransferase (rxn01799_c0), EC 2.4.2.1, 2.4.2.23, 2.4.2.3
   Phosphate + Deoxyuridine <-> Uracil + deoxyribose-1-phosphate  (cytosol)
   Genes: WP_050638297.1 or WP_050638075.1 or WP_050638524.1

25. UMP:diphosphate phospho-alpha-D-ribosyltransferase (rxn00711_c0), EC 2.4.2.9
   Uracil + PRPP -> PPi + H+ + UMP  (cytosol)
   Genes: WP_050636918.1

26. Uridine:phosphate alpha-D-ribosyltransferase (rxn01366_c0), EC 2.4.2.2, 2.4.2.3
   Phosphate + Uridine <-> Uracil + Ribose 1-phosphate  (cytosol)
   Genes: WP_050638297.1

27. Cytidine:orthophosphate alpha-D-ribosyltransferase (rxn01648_c0), EC 2.4.2.2
   Phosphate + Cytidine <-> Cytosine + Ribose 1-phosphate  (cytosol)
   Genes: WP_050638297.1

28. ATP:thymidine 5'-phosphotransferase (rxn01143_c0), EC 2.7.1.21
   ATP + Thymidine -> ADP + H+ + dTMP  (cytosol)
   Genes: WP_050637687.1

29. ATP:dTMP phosphotransferase (rxn01513_c0), EC 2.7.4.12, 2.7.4.13, 2.7.4.9
   ATP + H+ + dTMP <-> ADP + dTDP  (cytosol)
   Genes: WP_050637005.1

30. ATP:dTDP phosphotransferase (rxn01512_c0), EC 2.7.4.6
   ATP + dTDP <-> ADP + TTP  (cytosol)
   Genes: WP_050635508.1

31. dTTP:cytidine 5'-phosphotransferase (rxn01515_c0), EC 2.7.1.48
   TTP + Cytidine -> CMP + H+ + dTDP  (cytosol)
   Genes: WP_050636379.1 or WP_050638160.1

32. dGTP:cytidine 5'-phosphotransferase (rxn01510_c0), EC 2.7.1.48
   dGTP + Cytidine <-> CMP + H+ + dGDP  (cytosol)
   Genes: WP_050636379.1 or WP_050638160.1

33. UTP:uridine 5'-phosphotransferase (rxn00712_c0), EC 2.7.1.48
   UTP + Uridine -> UDP + H+ + UMP  (cytosol)
   Genes: WP_050636379.1 or WP_050638160.1

34. GTP:uridine 5'-phosphotransferase (rxn00713_c0), EC 2.7.1.48
   GTP + Uridine -> GDP + H+ + UMP  (cytosol)
   Genes: WP_050636379.1

35. ATP:uridine 5'-phosphotransferase (rxn00709_c0), EC 2.7.1.48
   ATP + Uridine -> ADP + H+ + UMP  (cytosol)
   Genes: WP_050636379.1

36. dATP:cytidine 5'-phosphotransferase (rxn01128_c0), EC 2.7.1.48
   dATP + Cytidine <-> CMP + H+ + dADP  (cytosol)
   Genes: WP_050636379.1 or WP_050638160.1

37. NADPH:oxidized-thioredoxin oxidoreductase (rxn05289_c0), EC 1.6.4.5, 1.8.1.9
   NADPH + H+ + trdox <-> NADP + trdrd  (cytosol)
   Genes: WP_050637419.1 or WP_198527273.1

38. 2'-Deoxyuridine 5'-triphosphate:oxydized-thioredoxin 2'-oxidoreductase (rxn05235_c0), EC 1.17.4.2
   trdrd + CTP -> trdox + H2O + dCTP  (cytosol)
   Genes: WP_050638032.1 or WP_050638240.1 or WP_050638489.1

39. 2'-Deoxyuridine 5'-triphosphate:oxydized-thioredoxin 2'-oxidoreductase (rxn05236_c0), EC 1.17.4.2
   UTP + trdrd -> H2O + dUTP + trdox  (cytosol)
   Genes: WP_050638032.1 or WP_050638240.1 or WP_050638489.1

40. 2'-Deoxyuridine 5'-diphosphate:oxidized-thioredoxin 2'-oxidoreductase (rxn06075_c0), EC 1.17.4.1
   UDP + trdrd -> H2O + dUDP + trdox  (cytosol)
   Genes: WP_050636624.1 or WP_050636625.1

41. ATP:CDP phosphotransferase (rxn00409_c0), EC 2.7.4.6
   ATP + CDP <-> ADP + CTP  (cytosol)
   Genes: WP_050635508.1

42. ATP:2'-deoxy-5-hydroxymethylcytidine-5'-diphosphate phosphotransferase (rxn00107_c0), EC 2.7.4.6
   2'-Deoxy-5-hydroxymethylcytidine-5'-diphosphate + ATP -> 2'-Deoxy-5-hydroxymethylcytidine-5'-triphosphate + ADP  (cytosol)
   Genes: WP_050635508.1

43. 2'-Deoxycytidine 5'-monophosphate phosphohydrolase (rxn01218_c0), EC 3.1.3.-, 3.1.3.5
   H2O + dCMP -> Deoxycytidine + Phosphate  (cytosol)
   Genes: WP_198527297.1 or WP_050635523.1

44. Deoxycytidine aminohydrolase (rxn01800_c0), EC 3.5.4.14, 3.5.4.5
   H2O + H+ + Deoxycytidine -> NH3 + Deoxyuridine  (cytosol)
   Genes: WP_050638246.1

45. dCMP aminohydrolase (rxn01217_c0), EC 3.5.4.12
   H2O + H+ + dCMP -> dUMP + NH3  (cytosol)
   Genes: WP_050635617.1

46. (S)-Dihydroorotate amidohydrolase (rxn01465_c0), EC 3.5.2.3
   S-Dihydroorotate + H2O <-> N-Carbamoyl-L-aspartate + H+  (cytosol)
   Genes: WP_050635760.1

47. Cytidine-5'-monophosphate phosphohydrolase (rxn00363_c0), EC 3.1.3.5, 3.1.3.91
   H2O + CMP -> Phosphate + Cytidine  (cytosol)
   Genes: WP_198527297.1 or WP_050635523.1

48. GTP:cytidine 5'-phosphotransferase (rxn00369_c0), EC 2.7.1.-, 2.7.1.48
   GTP + Cytidine -> GDP + CMP + H+  (cytosol)
   Genes: WP_050636379.1

49. ATP:cytidine 5'-phosphotransferase (rxn00365_c0), EC 2.7.1.-, 2.7.1.213, 2.7.1.48
   ATP + Cytidine -> ADP + CMP + H+  (cytosol)
   Genes: WP_050636379.1

50. UTP:cytidine 5'-phosphotransferase (rxn00368_c0), EC 2.7.1.48
   UTP + Cytidine -> UDP + CMP + H+  (cytosol)
   Genes: WP_050636379.1

51. Cytidine aminohydrolase (rxn01368_c0), EC 3.5.4.5
   H2O + H+ + Cytidine -> NH3 + Uridine  (cytosol)
   Genes: WP_050638246.1

52. hydrogen-carbonate:L-glutamine amido-ligase (ADP-forming, carbamate-phosphorylating) (rxn00414_c0), EC 6.3.5.5
   H2O + 2 ATP + L-Glutamine + H2CO3 -> 2 ADP + Phosphate + L-Glutamate + 2 H+ + Carbamoylphosphate  (cytosol)
   Genes: (WP_050637282.1 or WP_050637284.1 or WP_050637276.1) and WP_050637281.1

53. Carbamoyl-phosphate:L-aspartate carbamoyltransferase (rxn01018_c0), EC 2.1.3.2
   L-Aspartate + Carbamoylphosphate -> Phosphate + H+ + N-Carbamoyl-L-aspartate  (cytosol)
   Genes: WP_050635761.1

54. (S)-dihydroorotate:NAD+ oxidoreductase (rxn01361_c0), EC 1.3.1.14, 1.3.3.2
   NAD + S-Dihydroorotate <-> NADH + H+ + Orotate  (cytosol)
   Genes: WP_050635758.1 or WP_050635759.1

55. Orotidine-5'-phosphate:diphosphate phospho-alpha-D-ribosyl-transferase (rxn01362_c0), EC 2.4.2.10
   Orotate + PRPP -> PPi + H+ + Orotidylic acid  (cytosol)
   Genes: WP_050636342.1

56. orotidine-5'-phosphate carboxy-lyase (UMP-forming) (rxn00710_c0), EC 4.1.1.23
   Orotidylic acid + H+ -> CO2 + UMP  (cytosol)
   Genes: WP_050636341.1

57. ATP:UDP phosphotransferase (rxn00117_c0), EC 2.7.4.6
   ATP + UDP <-> ADP + UTP  (cytosol)
   Genes: WP_050635508.1

58. UTP:L-glutamine amido-ligase (ADP-forming) (rxn00412_c0), EC 6.3.4.2
   H2O + ATP + L-Glutamine + UTP -> ADP + Phosphate + L-Glutamate + CTP + 2 H+  (cytosol)
   Genes: WP_050637251.1

59. UTP:ammonia ligase(ADP-forming) (rxn00410_c0), EC 6.3.4.2
   ATP + NH3 + UTP -> ADP + Phosphate + CTP + 2 H+  (cytosol)
   Genes: WP_050637251.1

Genes: WP_050636693.1, WP_050638018.1, WP_050635508.1, WP_050636379.1, WP_050638160.1, WP_198527297.1, WP_050635523.1, WP_050638032.1, WP_050638240.1, WP_050638489.1, WP_050636341.1, WP_050635617.1, WP_050636342.1, WP_050635760.1, WP_050638297.1, WP_050637687.1, WP_050636918.1, WP_050637251.1, WP_050635761.1, WP_050637282.1, WP_050637284.1, WP_050637276.1, WP_050637281.1, WP_050635758.1, WP_050635759.1, WP_050637005.1, WP_050638246.1, WP_050636624.1, WP_050636625.1, WP_050635729.1, WP_050638075.1, WP_050638524.1, WP_050637289.1, WP_050637419.1, WP_198527273.1, WP_050636277.1